One subsystem of Gut microbiome atlas model msp_0105, a genome-scale metabolic model of Ruminococcus sp. CAG:177 (metagenomic species pangenome msp_0105): 4 reactions.
The model file names no subsystems; reactions are grouped by the subsystem or pathway that their identifiers have in BiGG, VMH, KEGG or MetaCyc, so a group may be only a fragment of its pathway.

1. Taurocholate amidohydrolase, EC 3.5.1.24
   H2O + Taurocholate <=> Taurine + Cholate  (cytosol)

2. chenodeoxycholoyltaurine amidohydrolase, EC 3.5.1.24, 3.5.1.74
   H2O + Taurochenodeoxycholate <=> Taurine + Chenodiol  (cytosol)

3. Glycochenodeoxycholate amidohydrolase, EC 3.5.1.24
   H2O + Glycochenodeoxycholate <=> Glycine + Chenodiol  (cytosol)

4. Glycocholate amidohydrolase, EC 3.5.1.24
   H2O + Glycocholate <=> Glycine + Cholate  (cytosol)

Subsystem: Primary bile acid biosynthesis